Thiamin biosynthesis in Salmonella enterica subsp. enterica serovar Typhimurium str. LT2
Subsystem of Salmonella_typhimurium_LT2_SEED_model (yw595/SEED), a genome-scale metabolic model of Salmonella enterica subsp. enterica serovar Typhimurium str. LT2. It holds 7 reactions and 6 genes.

- H2O + AIR <-> 0.5 O2 + Phosphate + 2 H+ + Glycolaldehyde + Toxopyrimidine in the cytosol. 4-amino-5-hydroxymethyl-2-methylpyrimidine synthetase, encoded by peg.4006.
- ATP + Toxopyrimidine <-> ADP + 4-Amino-5-phosphomethyl-2-methylpyrimidine in the cytosol. ATP:4-amino-5-hydroxymethyl-2-methylpyrimidine 5-phosphotransferase (EC 2.7.1.49), encoded by peg.2071.
- ATP + 4-Amino-5-phosphomethyl-2-methylpyrimidine <-> ADP + 4-Amino-2-methyl-5-diphosphomethylpyrimidine in the cytosol. ATP:4-amino-2-methyl-5-phosphomethylpyrimidine phosphotransferase (EC 2.7.4.7), encoded by peg.2071.
- H+ + 4-Methyl-5--2-phosphoethyl-thiazole + 4-Amino-2-methyl-5-diphosphomethylpyrimidine <-> PPi + Thiamine phosphate in the cytosol. 2-Methyl-4-amino-5-hydroxymethylpyrimidine-diphosphate:4-methyl-5- (EC 2.5.1.3), encoded by peg.4005.
- ATP + Thiamine phosphate <-> ADP + TPP in the cytosol. ATP:thiamin-phosphate phosphotransferase (EC 2.7.4.16), encoded by peg.404.
- ATP + Thiamin <-> ADP + Thiamine phosphate in the cytosol. ATP:thiamine phosphotransferase (EC 2.7.1.89), encoded by peg.1169.
- ATP + 4-Methyl-5--2-hydroxyethyl-thiazole <-> ADP + 4-Methyl-5--2-phosphoethyl-thiazole in the cytosol. ATP:4-methyl-5-(2-hydroxyethyl)-thiazole 2-phosphotransferase (EC 2.7.1.50), encoded by peg.2072.